# Cardiolipin Biosynthesis CL(14:0/20:3(8Z,11Z,14Z)/20:3(8Z,11Z,14Z)/20:4(5Z,8Z,11Z,14Z)) (SMP0083338, PW084356)

Organism: Caenorhabditis elegans
Category: Metabolic

## Summary
Cardiolipin (CL) is an important component of the inner mitochondrial membrane where it constitutes about 20% of the total lipid composition. It is essential for the optimal function of numerous enzymes that are involved in mitochondrial energy metabolism (Wikipedia). Cardiolipin biosynthesis occurs mainly in the mitochondria, but there also exists an alternative synthesis route for CDP-diacylglycerol that takes place in the endoplasmic reticulum. This second route may supplement this pathway. All membrane-localized enzymes are coloured dark green in the image. First, dihydroxyacetone phosphate (or glycerone phosphate) from glycolysis is used by the cytosolic enzyme glycerol-3-phosphate dehydrogenase [NAD(+)] to synthesize sn-glycerol 3-phosphate. Second, the mitochondrial outer membrane enzyme glycerol-3-phosphate acyltransferase esterifies an acyl-group to the sn-1 position of sn-glycerol 3-phosphate to form 1-acyl-sn-glycerol 3-phosphate (lysophosphatidic acid or LPA). Third, the enzyme 1-acyl-sn-glycerol-3-phosphate acyltransferase converts LPA into phosphatidic acid (PA or 1,2-diacyl-sn-glycerol 3-phosphate) by esterifying an acyl-group to the sn-2 position of the glycerol backbone. PA is then transferred to the inner mitochondrial membrane to continue cardiolipin synthesis. Fourth, magnesium-dependent phosphatidate cytidylyltransferase catalyzes the conversion of PA into CDP-diacylglycerol. Fifth, CDP-diacylglycerol--glycerol-3-phosphate 3-phosphatidyltransferase synthesizes phosphatidylglycerophosphate (PGP). Sixth, phosphatidylglycerophosphatase and protein-tyrosine phosphatase dephosphorylates PGP to form phosphatidylglycerol (PG). Last, cardiolipin synthase catalyzes the synthesis of cardiolipin by transferring a phosphatidyl group from a second CDP-diacylglycerol to PG.

## Proteins
Probable glycerol-3-phosphate dehydrogenase 2 (gpdh-2, P34517); Probable cardiolipin synthase (CMP-forming) (crls-1, O01916); Uncharacterized protein (F13D11.3, Q19388); CDP-diacylglycerol--glycerol-3-phosphate 3-phosphatidyltransferase (pgs-1, Q9BL79); Phosphatidate cytidylyltransferase (cdgs-1, P53439); Putative 1-acyl-sn-glycerol-3-phosphate acyltransferase acl-1 (acl-1, Q93841); Probable glycerol-3-phosphate acyltransferase, mitochondrial (acl-6, Q22949)

## Metabolites
CDP-DG(14:0/20:3(8Z,11Z,14Z)); CDP-DG(20:3(8Z,11Z,14Z)/20:4(5Z,8Z,11Z,14Z)); CL(14:0/20:3(8Z,11Z,14Z)/20:3(8Z,11Z,14Z)/20:4(5Z,8Z,11Z,14Z)); Coenzyme A; Cytidine monophosphate; Cytidine triphosphate; Dihomo-gamma-Linolenoyl-CoA; Dihydroxyacetone phosphate; Glycerol 3-phosphate; Hydrogen Ion; LPA(14:0/0:0); NAD; NADH; PA(14:0/20:3(8Z,11Z,14Z)); PG(14:0/20:3(8Z,11Z,14Z)); PGP(14:0/20:3(8Z,11Z,14Z)); Phosphate; Pyrophosphate; Tetradecanoyl-CoA; Water

## Reactions and transport
1. NADH + Dihydroxyacetone phosphate + Hydrogen Ion => NAD + Glycerol 3-phosphate; enzyme: Glycerol-3-phosphate dehydrogenase [NAD(+)], cytoplasmic (gpdh-2)
2. Tetradecanoyl-CoA + Glycerol 3-phosphate => Coenzyme A + LPA(14:0/0:0); enzyme: Probable glycerol-3-phosphate acyltransferase, mitochondrial (acl-6)
3. Dihomo-gamma-Linolenoyl-CoA + LPA(14:0/0:0) => Coenzyme A + PA(14:0/20:3(8Z,11Z,14Z)); enzyme: Putative 1-acyl-sn-glycerol-3-phosphate acyltransferase acl-1 (acl-1)
4. Transport: PA(14:0/20:3(8Z,11Z,14Z)) [Mitochondrial Outer Membrane] => PA(14:0/20:3(8Z,11Z,14Z)) [Mitochondrial Inner Membrane]
5. Cytidine triphosphate + PA(14:0/20:3(8Z,11Z,14Z)) => CDP-DG(14:0/20:3(8Z,11Z,14Z)) + Pyrophosphate; enzyme: Phosphatidate cytidylyltransferase (cdgs-1); EC 2.7.7.41
6. CDP-DG(14:0/20:3(8Z,11Z,14Z)) + Glycerol 3-phosphate => Cytidine monophosphate + PGP(14:0/20:3(8Z,11Z,14Z)); enzyme: CDP-diacylglycerol--glycerol-3-phosphate 3-phosphatidyltransferase (pgs-1); EC 2.7.8.5
7. Water + PGP(14:0/20:3(8Z,11Z,14Z)) => PG(14:0/20:3(8Z,11Z,14Z)) + Phosphate; enzyme: Uncharacterized protein (F13D11.3)
8. CDP-DG(20:3(8Z,11Z,14Z)/20:4(5Z,8Z,11Z,14Z)) + PG(14:0/20:3(8Z,11Z,14Z)) => Cytidine monophosphate + CL(14:0/20:3(8Z,11Z,14Z)/20:3(8Z,11Z,14Z)/20:4(5Z,8Z,11Z,14Z)); enzyme: Probable cardiolipin synthase (CMP-forming) (crls-1)

## Linked pathways
Glycolysis via Dihydroxyacetone phosphate